Alternate Carbon and Nitrogen source, D Amino acids Metabolism in an organism or community that the file does not name
Subsystem of GCF_001421965 (apachecolab/GEM-Generation-Pipeline), a genome-scale metabolic model of an organism or community that the file does not name. It holds 9 reactions and 3 genes.
The model file names no subsystems; reactions are grouped by the subsystem or pathway that their identifiers have in BiGG, VMH, KEGG or MetaCyc, so a group may be only a fragment of its pathway.

- Flavin adenine dinucleotide oxidized + H2O + D Tyrosine + 2 H+ => 3-(4-Hydroxyphenyl)pyruvate + Flavin adenine dinucleotide reduced + Ammonium in the cytosol. D Amino acid dehydrogenase  tyr D, encoded by WP_055995665.1 or WP_056001709.1.
- Flavin adenine dinucleotide oxidized + H2O + D Valine + 2 H+ => 3-Methyl-2-oxobutanoate + Flavin adenine dinucleotide reduced + Ammonium in the cytosol. D Amino acid dehydrogenase  val D, encoded by WP_055995665.1 or WP_056001709.1.
- D-Arginine + Flavin adenine dinucleotide oxidized + H2O => 2-Oxoarginine + Flavin adenine dinucleotide reduced + Ammonium in the cytosol. D Amino acid dehydrogenase  arg D, encoded by WP_055995665.1 or WP_056001709.1.
- Flavin adenine dinucleotide oxidized + H2O + D Leucine + 2 H+ => 4-Methyl-2-oxopentanoate + Flavin adenine dinucleotide reduced + Ammonium in the cytosol. D Amino acid dehydrogenase  leu D, encoded by WP_055995665.1 or WP_056001709.1.
- Flavin adenine dinucleotide oxidized + H2O + D-Methionine => 2-keto-4-methylthiobutyrate + Flavin adenine dinucleotide reduced + Ammonium in the cytosol. D Amino acid dehydrogenase  D met, encoded by WP_055995665.1 or WP_056001709.1.
- Flavin adenine dinucleotide oxidized + H2O + D-Ornithine => 5-Amino-2-oxopentanoate + Flavin adenine dinucleotide reduced + Ammonium in the cytosol. D Amino acid dehydrogenase  orn D, encoded by WP_055995665.1 or WP_056001709.1.
- Flavin adenine dinucleotide oxidized + D-Proline => 1-Pyrroline-2-carboxylate + Flavin adenine dinucleotide reduced in the cytosol. D Amino acid dehydrogenase  pro D, encoded by WP_055995665.1 or WP_056001709.1.
- 1-Pyrroline-2-carboxylate + 2 H+ + Nicotinamide adenine dinucleotide phosphate - reduced => Nicotinamide adenine dinucleotide phosphate + L-Proline in the cytosol. Delta1 piperideine 2 carboxylate reductase, encoded by WP_082449831.1.
- Flavin adenine dinucleotide oxidized + H2O + D-Serine => Flavin adenine dinucleotide reduced + Hydroxypyruvate + Ammonium in the cytosol. D Amino acid dehydrogenase  ser D, encoded by WP_055995665.1.

Genes: WP_082449831.1, WP_055995665.1, WP_056001709.1